# Streptomycin biosynthesis - Bacillus sp. JS
KEGG pathway bjs00521
Organism: Bacillus sp. JS (Prokaryotes > Bacteria > Bacilli > Bacillus)
The steps and any description are KEGG's general ones. This genome's genes are matched to them by orthology.
Class: Metabolism > Biosynthesis of other secondary metabolites

## dTDP-L-Rha biosynthesis, Glc-1P => dTDP-L-Rha (module M00793, partly present)
1. D-Glucose 1-phosphate => dTDP-glucose. dTTP + D-Glucose 1-phosphate <=> Diphosphate + dTDP-glucose (R02328, EC 2.7.7.24). Catalysed by glucose-1-phosphate thymidylyltransferase: MY9_3876.
2. dTDP-glucose => dTDP-4-oxo-6-deoxy-D-glucose. dTDP-glucose <=> dTDP-4-oxo-6-deoxy-D-glucose + H2O (R06513, EC 4.2.1.46). Catalysed by dTDP-glucose 4,6-dehydratase: MY9_3875.
3. dTDP-4-oxo-6-deoxy-D-glucose <=> dTDP-4-dehydro-beta-L-rhamnose (R06514, EC 5.1.3.13). Catalysed by dTDP-4-dehydrorhamnose 3,5-epimerase: MY9_3874.
4. dTDP-4-dehydro-beta-L-rhamnose => dTDP-L-rhamnose. Reaction R02777. No gene is listed for this step.

## Further reactions
* D-Glucose 1-phosphate <=> D-Glucose 6-phosphate (R08639, EC 5.4.2.2). Catalysed by phosphoglucomutase: MY9_1027.
* 1D-myo-Inositol 3-phosphate => myo-Inositol. 1D-myo-Inositol 3-phosphate + H2O <=> myo-Inositol + Orthophosphate (R01187, EC 3.1.3.25). Catalysed by myo-inositol-1(or 4)-monophosphatase: MY9_0161, MY9_1607.
* myo-Inositol => 2,4,6/3,5-Pentahydroxycyclohexanone. myo-Inositol + NAD+ <=> 2,4,6/3,5-Pentahydroxycyclohexanone + NADH + H+ (R01183, EC 1.1.1.18). Catalysed by myo-inositol 2-dehydrogenase / D-chiro-inositol 1-dehydrogenase: MY9_2760, MY9_4101.
* D-Glucose => D-Glucose 6-phosphate. ATP + D-Glucose <=> ADP + D-Glucose 6-phosphate (R00299, EC 2.7.1.2). Catalysed by glucokinase: MY9_2509.
